Pathway: Taurine and hypotaurine metabolism - Cyanobacterium sp. DS4
KEGG pathway cyd00430
Organism: Cyanobacterium sp. DS4 (Prokaryotes > Bacteria > Cyanobacteriota > Cyanobacterium)
Genes are placed on KEGG's reference pathway by orthology. The organism may not use every step.
Only part of this genome's gene assignments is listed here.
Class: Metabolism > Metabolism of other amino acids

Reactions:
Taurine => 5-L-Glutamyl-taurine. (5-L-Glutamyl)-peptide + Taurine <=> Peptide + 5-L-Glutamyl-taurine (R01687, EC 2.3.2.2). Catalysed by gamma-glutamyltranspeptidase / glutathione hydrolase: ggt (Dongsha4_16360).
L-Alanine <=> Pyruvate. L-Alanine + NAD+ + H2O <=> Pyruvate + Ammonia + NADH + H+ (R00396, EC 1.4.1.1). Catalysed by alanine dehydrogenase: ald (Dongsha4_04775).
